Sterol Biosynthesis in an organism or community that the file does not name
Subsystem of SRR9206047.asm1 (Gibbons-Lab/2021_microbiome_course_data), a genome-scale metabolic model of an organism or community that the file does not name. It holds 4 reactions and 1 gene.
The model file names no subsystems; reactions are grouped by the subsystem or pathway that their identifiers have in BiGG, VMH, KEGG or MetaCyc, so a group may be only a fragment of its pathway.

1. Hydroxymethylglutaryl CoA reductase, EC 1.1.1.34
   CoA + R Mevalonate + 2 NADP+ ⇌ 2 H+ + Hydroxymethylglutaryl CoA + 2 NADPH  (cytosol)

2. Mevalonate kinase  atp, EC 2.7.1.36
   ATP + R Mevalonate → R 5 Phosphomevalonate + ADP + H+  (cytosol)
   Genes: k141_156_12

3. Phosphomevalonate kinase, EC 2.7.4.2
   R 5 Phosphomevalonate + ATP → R 5 Diphosphomevalonate + ADP  (cytosol)

4. Diphosphomevalonate decarboxylase, EC 4.1.1.33
   R 5 Diphosphomevalonate + ATP → ADP + CO2 + Isopentenyl diphosphate + Phosphate  (cytosol)